One subsystem of Lactobacillus rhamnosus strain P4 (Tjmoutinho/Lactobacillus), a genome-scale metabolic model of Lacticaseibacillus rhamnosus: 11 reactions and 7 genes.
The model file names no subsystems; reactions are grouped by the subsystem or pathway that their identifiers have in BiGG, VMH, KEGG or MetaCyc, so a group may be only a fragment of its pathway.

- NADP + 5-Methyltetrahydrofolate <=> NADPH + H+ + 5-10-Methylenetetrahydrofolate in the cytosol. 5-methyltetrahydrofolate:NADP+ oxidoreductase (EC 1.5.1.20), encoded by 47715_._330_._peg_._63.
- NADP + 5-10-Methylenetetrahydrofolate <=> NADPH + 5-10-Methenyltetrahydrofolate in the cytosol. 5,10-methylenetetrahydrofolate:NADP+ oxidoreductase (EC 1.5.1.5), encoded by 47715_._330_._peg_._2534 and 47715_._330_._peg_._2534.
- H2O + 5-10-Methenyltetrahydrofolate <=> H+ + 10-Formyltetrahydrofolate in the cytosol. 5,10-Methenyltetrahydrofolate 5-hydrolase(decyclizing) (EC 3.5.4.9), encoded by 47715_._330_._peg_._589 or (47715_._330_._peg_._2534 and 47715_._330_._peg_._2534).
- ATP + Formate + Tetrahydrofolate <=> ADP + Phosphate + 10-Formyltetrahydrofolate in the cytosol. Formate:tetrahydrofolate ligase (ADP-forming) (EC 6.3.4.3), encoded by 47715_._330_._peg_._589.
- 2 H+ + Tetrahydrofolate + N-Formyl-GAR <=> H2O + 5-10-Methenyltetrahydrofolate + GAR in the cytosol. rxn03005 (EC 2.1.2.2), encoded by 47715_._330_._peg_._2333.
- H2O + 5-10-Methenyltetrahydrofolate <=> H+ + 5-Formyltetrahydrofolate in the cytosol. S-Aminomethyldihydrolipoylprotein:(6S)-tetrahydrofolate aminomethyltransferase (ammonia-forming) (EC 2.1.2.10), encoded by 47715_._330_._peg_._2333.
- L-Glutamate + 5-Formyltetrahydrofolate <=> H+ + Tetrahydrofolate + N-Formyl-L-glutamate in the cytosol. 5-Formyltetrahydrofolate:L-glutamate N-formiminotransferase (EC 2.1.2.5), encoded by 47715_._330_._peg_._2547.
- NADP + Tetrahydrofolate <=> NADPH + H+ + Dihydrofolate in the cytosol. 5,6,7,8-Tetrahydrofolate:NADP+ oxidoreductase (EC 1.5.1.3), encoded by 47715_._330_._peg_._828.
- NADP + Dihydrofolate <=> NADPH + H+ + Folate in the cytosol. Dihydrofolate:NADP+ oxidoreductase (EC 1.5.1.3), encoded by 47715_._330_._peg_._828.
- ATP + 5-Formyltetrahydrofolate => ADP + Phosphate + 5-10-Methenyltetrahydrofolate in the cytosol. 5-Formyltetrahydrofolate cyclo-ligase (ADP-forming) (EC 6.3.3.2), encoded by 47715_._330_._peg_._188.
- NAD + 5-Methyltetrahydrofolate <=> NADH + H+ + 5-10-Methylenetetrahydrofolate in the cytosol. 5-methyltetrahydrofolate:NAD+ oxidoreductase (EC 1.5.1.20), encoded by 47715_._330_._peg_._63.

Subsystem: One carbon pool by folate